4-nitrophenol degradation II in an organism or community that the file does not name
Subsystem of GCA_036503815.1 (dienerlab/2026_strain_course), a genome-scale metabolic model of an organism or community that the file does not name. It holds 4 reactions and 8 genes.

1. 3-oxoadipate:NAD+ oxidoreductase, EC 1.3.1.32
   H+ + NADH + Maleylacetate => NAD + 3-Oxoadipate  (cytosol)
   Genes: AP027764_1_1132 or AP027764_1_131 or AP027764_1_2346 or AP027764_1_2454 or AP027764_1_2478 or AP027764_1_2542 or AP027764_1_3505

2. 3-oxoadipate:NADP+ oxidoreductase, EC 1.3.1.32
   H+ + NADPH + Maleylacetate => NADP + 3-Oxoadipate  (cytosol)
   Genes: AP027764_1_1132 or AP027764_1_131 or AP027764_1_2346 or AP027764_1_2454 or AP027764_1_2478 or AP027764_1_2542 or AP027764_1_3505

3. 1,2,4-trihydroxybenzene:NAD oxidoreductase, EC 1.6.5.7
   2 H+ + NADH + Hydroxybenzoquinone => NAD + Hydroxyquinol  (cytosol)
   Genes: AP027764_1_2813

4. maleylacetate reductase, EC 1.3.1.32
   H+ + NADH + 5-Methylmaleylacetate => NAD + 2-Methyl-3-oxoadipate  (cytosol)
   Genes: AP027764_1_1132 or AP027764_1_131 or AP027764_1_2346 or AP027764_1_2454 or AP027764_1_2478 or AP027764_1_2542 or AP027764_1_3505

Genes: AP027764_1_1132, AP027764_1_131, AP027764_1_2346, AP027764_1_2454, AP027764_1_2478, AP027764_1_2542, AP027764_1_3505, AP027764_1_2813